Fructose and mannose metabolism in Gardnerella vaginalis
Subsystem of 2702.477 (emmamglass/Gardnerella-Interactions), a genome-scale metabolic model of Gardnerella vaginalis. It holds 4 reactions and 5 genes.
The model file names no subsystems; reactions are grouped by the subsystem or pathway that their identifiers have in BiGG, VMH, KEGG or MetaCyc, so a group may be only a fragment of its pathway.
Gene identifiers with a prefix, such as gvh:HMPREF9231_0350, appear to be sequence matches in KEGG and can belong to other species.

- D-Fructose + ATP <=> 6-O-phosphonato-beta-D-fructofuranose + ADP + H+ in the cytosol. ATP:D-fructose 6-phosphotransferase (EC 2.7.1.1, 2.7.1.4), encoded by gvh:HMPREF9231_0350 or gva:HMPREF0424_0462.
- L-Fuculose1-phosphate <=> L-Lactaldehyde + Glycerone-phosphate in the cytosol. L-Fuculose-1-Phosphate Lactaldehyde-Lyase (EC 4.1.2.17), encoded by rpne:NCTC8284_00979.
- D-fructose-1-phosphate <=> D-Glyceraldehyde + Glycerone-phosphate in the cytosol. D-Fructose 1-phosphate D-glyceraldehyde-3-phosphate-lyase (EC 4.1.2.13), encoded by gvg:HMPREF0421_20056.
- D-Mannose1-phosphate + GTP => PPi + GDP-mannose in the cytosol. Mannose-1-Phosphate Guanylyltransferase (EC 2.7.7.13), encoded by ful:C4N20_04100.